ModelinRefCondition_btocophe_c (bgoli/cbmpy-dev), a genome-scale metabolic model of an organism or community that the file does not name: subsystems with one or two reactions
The model file names no subsystems; reactions are grouped by the subsystem or pathway that their identifiers have in BiGG, VMH, KEGG or MetaCyc, so a group may be only a fragment of its pathway.

Nucleotide Metabolism
- ATP + Ammonium + UTP => ADP + 2 H+ + Phosphate + CTP in the cytosol. CTP synthase (NH3) (EC 6.3.4.2), no gene assigned.

Peptidoglycan biosynthesis
- Undecaprenyl-diphospho-N-acetylmuramoyl-(N-acetylglucosamine)-L-ala-D-glu-meso-2,6-diaminopimeloyl-D-ala-D-ala => H+ + Peptidoglycan subunit of Synechocystis sp. PCC8603 + Undecaprenyl diphosphate in the cytosol. Peptidoglycan subunit synthesis Synechocystis sp. PCC6803, no gene assigned.
- Peptidoglycan subunit of Synechocystis sp. PCC8603 [cytosol] => Peptidoglycan subunit of Synechocystis sp. PCC8603 [periplasm]. Flypase, no gene assigned.

Vitamin B6 metabolism
- O2 + Pyridoxine <=> Hydrogen peroxide + Pyridoxal in the cytosol. pyridoxine oxidase (EC 1.1.3.12, 1.4.3.5), no gene assigned.
- O2 + Pyridoxine 5'-phosphate <=> Hydrogen peroxide + Pyridoxal 5'-phosphate in the cytosol. pyridoxine 5'-phosphate oxidase, no gene assigned.

Butanoate metabolism
- H2O + Nicotinamide adenine dinucleotide phosphate + Succinic semialdehyde <=> 2 H+ + Nicotinamide adenine dinucleotide phosphate - reduced + Succinate in the cytosol. succinate-semialdehyde dehydrogenase (NADP) reversible, no gene assigned.
- CO2 + H2O <=> H+ + Bicarbonate in the cytosol. HCO3 equilibration reaction (EC 4.2.1.1), no gene assigned.

Glyoxylate Metabolism
- ATP + (R)-Glycerate => ADP + H+ + 3-Phospho-D-glycerate in the cytosol. glycerate kinase (EC 2.7.1.31), no gene assigned.
- H+ + 2 Glyoxylate => CO2 + 2-Hydroxy-3-oxopropanoate in the cytosol. glyoxalate carboligase (EC 4.1.1.47), no gene assigned.

Cofactor biosynthesis: Vitamin B12
- H2O + S-Adenosyl-L-methionine + Precorrin 5 => H+ + Acetate + S-Adenosyl-L-homocysteine + Precorrin 6A in the cytosol. Precorrin 5 <=> Precorrin 6X (EC 2.1.1.152), no gene assigned.
- H+ + Precorrin 8 => Hydrogenobyrinate in the cytosol. precorrin-8X methylmutase (EC 5.4.99.61), no gene assigned.

Tetrahydrobiopterin
- 2-Amino-4-hydroxy-6-(erythro-1,2,3-trihydroxypropyl)dihydropteridine triphosphate => Inorganic triphosphate + 6-Pyruvoyl-5,6,7,8-tetrahydropterin in the cytosol. 6-pyruvoyltetrahydropterin synthase (EC 4.2.3.12), no gene assigned.

ROS Detoxification
- 2 Hydrogen peroxide => O2 + 2 H2O in the cytosol. catalase (EC 1.11.1.21, 1.11.1.6), no gene assigned.

Heme Degradation
- 5 H+ + 3 O2 + 3 Nicotinamide adenine dinucleotide phosphate - reduced + Protoheme => 3 H2O + 3 Nicotinamide adenine dinucleotide phosphate + Biliverdin + Fe2+ + Carbon monoxide in the cytosol. Heme oxygenase 1 (EC 1.14.99.3), no gene assigned.
- H+ + Nicotinamide adenine dinucleotide phosphate - reduced + Biliverdin => Nicotinamide adenine dinucleotide phosphate + Bilirubin in the cytosol. Nad(p)h biliverdin reductase (EC 1.3.1.24), no gene assigned.

PHB byosynthesis
- H+ + Nicotinamide adenine dinucleotide phosphate - reduced + Acetoacetyl-CoA => Nicotinamide adenine dinucleotide phosphate + (R)-3-Hydroxybutyryl-CoA in the cytosol. acetoacetyl CoA reductase (EC 1.1.1.36), no gene assigned.
- (R)-3-Hydroxybutyryl-CoA + Growing PHB granule => Coenzyme A + PHB granule in the cytosol. PHB synthetasa, no gene assigned.

Respiration
- ATP + Diphosphate <=> ADP + Inorganic triphosphate in the cytosol. polyphosphate kinase, no gene assigned.

Carbon fixation
- O2 + D-Ribulose 1,5-bisphosphate => 2 H+ + 3-Phospho-D-glycerate + 2-Phosphoglycolate in the cytosol. Ribulose-bisphosphate carboxylase (EC 1.13.11, 4.1.1.39), no gene assigned.

TCA cycle
- Nicotinamide adenine dinucleotide + Dihydrolipoamide <=> H+ + Nicotinamide adenine dinucleotide - reduced + Lipoamide in the cytosol. Pyruvate dehydrogenase (dihydrolipoamide dehydrogenase) reversible (EC 1.8.1, 1.8.1.4), no gene assigned.

Amino Acid Metabolism
- Nicotinamide adenine dinucleotide + H2O + L-Glutamate 5-semialdehyde => 2 H+ + Nicotinamide adenine dinucleotide - reduced + L-Glutamate in the cytosol. puta3 (EC 1.2.1.88, 1.5.1.12), no gene assigned.

Sulfur Cysteine and methionine metabolism
- 8 H+ + 6 Reduced ferredoxin + Sulfite => 3 H2O + 6 Oxidized ferredoxin + Hydrogen sulfide in the cytosol. ferredoxin-sulfite reductase (EC 1.8.7.1), no gene assigned.

Nucleotides
- ATP + dIDP <=> ADP + dITP in the cytosol. nucleoside-diphosphate kinase (ATP_dIDP) (EC 2.7.4.6), no gene assigned.
- ATP + H+ + Sulfate => Diphosphate + Adenosine 5'-phosphosulfate in the cytosol. sulfate adenylyltransferase (EC 2.7.7.4), no gene assigned.

cyanophycin metabolism
- 2 H2O + Cyanophycin (multi-Larginyl-poli [L--aspartic acid]) polimer (n+2) => L-Aspartate + L-Arginine + Cyanophycin (multi-Larginyl-poli [L--aspartic acid]) polimer (n) in the cytosol. Cyanophycinase, no gene assigned.
- 2 ATP + L-Aspartate + L-Arginine + Cyanophycin (multi-Larginyl-poli [L--aspartic acid]) polimer (n) => 2 ADP + 2 H+ + 2 Phosphate + Cyanophycin (multi-Larginyl-poli [L--aspartic acid]) polimer (n+2) in the cytosol. Cyanophycin sinthetase, no gene assigned.

Central Metabolism
- Flavin adenine dinucleotide oxidized [cytosol] + Glycerol 3-phosphate [cytosol] => Dihydroxyacetone phosphate [cytosol] + FADH2 [extracellular space]. glycerol-3-phosphate dehydrogenase (FAD) (EC 1.1.5.3, 1.1.99.5), no gene assigned.
- CO2 + H2O + D-Ribulose 1,5-bisphosphate => 2 H+ + 2 3-Phospho-D-glycerate in the cytosol. ribulose-bisphosphate carboxylase (EC 4.1.1.39), no gene assigned.

Steroid biosynthesis
- Squalene => Diploptene in the cytosol. squalene mutase (cyclizing) (EC 5.4.99.17), no gene assigned.
- H2O + Squalene => Diplopterol in the cytosol. squalene mutase (cyclizing) (EC 4.2.1.129), no gene assigned.

Purine metabolism
- ATP + IDP <=> ADP + ITP in the cytosol. nucleoside-diphosphate kinase (ATP_IDP) (EC 2.7.4.6), no gene assigned.
- Diphosphate + 5-Amino-1-(5-Phospho-D-ribosyl)imidazole-4-carboxamide <=> 5-Phospho-alpha-D-ribose 1-diphosphate + C04051 in the cytosol. adenine phosphoribosyltransferase (EC 2.4.2.7), no gene assigned.

Sterol Metabolism
- H+ + Nicotinamide adenine dinucleotide phosphate - reduced + 2 Farnesyl diphosphate => Nicotinamide adenine dinucleotide phosphate + 2 Diphosphate + Squalene in the cytosol. Squalene synthase (EC 2.5.1.21), no gene assigned.

beta-Alanine metabolism
- Nicotinamide adenine dinucleotide + H2O + beta-Aminopropion aldehyde => 2 H+ + Nicotinamide adenine dinucleotide - reduced + beta-Alanine in the cytosol. beta-Aminopropion aldehyde_NAD+ oxidoreductase, no gene assigned.

Pyridoxine Metabolism
- 0.5 O2 + 2 H2O + Ammonium + Pyridoxal <=> 2 Hydrogen peroxide + Pyridoxamine in the cytosol. pyridoxal oxidase (EC 1.4.3.5), no gene assigned.

NAD Metabolism
- H+ + 5-Phospho-alpha-D-ribose 1-diphosphate + Nicotinamide => Diphosphate + NMN in the cytosol. NMN synthetase (EC 2.4.2.12), no gene assigned.
- ATP + H2O + L-Glutamine + Deamino-NAD+ => H+ + Nicotinamide adenine dinucleotide + Diphosphate + L-Glutamate + AMP in the cytosol. NAD synthase (glutamine-hydrolysing) (EC 6.3.5.1), no gene assigned.

Pyrimidine metabolism
- H+ + Phosphoenolpyruvate + IDP => Pyruvate + ITP in the cytosol. pyruvate kinase(5) (EC 2.7.1.40), no gene assigned.
- H+ + H2O + CTP => Ammonium + UTP in the cytosol. dCTP deaminase (EC 3.5.4.13), no gene assigned.

Hydrogen production
- H+ + Nicotinamide adenine dinucleotide phosphate - reduced <=> Nicotinamide adenine dinucleotide phosphate + H2 in the cytosol. Bidirectional [NiFe] Hydrogenase (EC 1.12.1.3, 1.12.1.5), no gene assigned.

Gluconeogenesis
- H+ + Pyruvate + Lipoamide => CO2 + S-Acetyldihydrolipoamide in the cytosol. pyruvate dehydrogenase (lipoamide) (EC 1.2.4.1), no gene assigned.
- Coenzyme A + S-Acetyldihydrolipoamide <=> Acetyl-CoA + Dihydrolipoamide in the cytosol. pyruvate dehydrogenase (dihydrolipoamide) reversible (EC 2.3.1.12, 2.3.1.168), no gene assigned.

Glycine, serine, alanine, and threonine metabolism
- ATP + L-Aspartate => ADP + 4-Phospho-L-aspartate in the cytosol. aspartate kinase, irreversible, no gene assigned.
- Nicotinamide adenine dinucleotide + L-Homoserine <=> H+ + Nicotinamide adenine dinucleotide - reduced + L-Aspartate 4-semialdehyde in the cytosol. homoserine dehydrogenase (NADH), no gene assigned.

Polyprenyl Metabolism
- Farnesyl diphosphate + 7 Isopentenyl diphosphate => 7 Diphosphate + all trans Decaprenyl diphosphate in the cytosol. decaprenyl synthase (EC 2.5.1.91), no gene assigned.
- Isopentenyl diphosphate + all trans Decaprenyl diphosphate => Diphosphate + Undecaprenyl diphosphate in the cytosol. undecaprenyl-diphosphate synthase, no gene assigned.

Phenylalanine metabolism
- O2 + Phenylpyruvate => CO2 + 2-Hydroxyphenylacetate in the cytosol. Phenylpyruvate_oxygen oxidoreductase (hydroxylating,decarboxylating) (EC 1.13.11.27), no gene assigned.

Transport, Outer Membrane
- Bicarbonate [extracellular space] <=> Bicarbonate [periplasm]. Bicarbonate transport via diffusion (extracellular to periplasm), no gene assigned.

Glycogen and sucrose metabolism
- D-Fructose 6-phosphate + UDPglucose => H+ + UDP + Sucrose 6-phosphate in the cytosol. sucrose phosphate synthase (EC 2.4.1.14), no gene assigned.
- H2O + Sucrose 6-phosphate => Phosphate + Sucrose in the cytosol. sucrose-phosphate phosphatase (EC 3.1.3.24), no gene assigned.

Tyrosine metabolism
- H+ + 3,4-Dihydroxymandelaldehyde + Nicotinamide adenine dinucleotide - reduced <=> 3,4-Dihydroxyphenylethyleneglycol + Nicotinamide adenine dinucleotide in the cytosol. 3,4-Dihydroxyphenylethyleneglycol_NAD+ oxidoreductase (EC 1.1.1.1), no gene assigned.
- 3-(4-Hydroxyphenyl)pyruvate + O2 => CO2 + Homogentisate in the cytosol. 4-Hydroxyphenylpyruvate_oxygen oxidoreductase (EC 1.13.11.27), no gene assigned.

Cholesterol metabolism
- Farnesyl diphosphate + Isopentenyl diphosphate => Diphosphate + Geranylgeranyl diphosphate in the cytosol. farnesyltranstransferase (EC 2.5.1.29), no gene assigned.

Thiamin Biosynthesis
- Oxidized ferredoxin + L-Cysteine + L-Tyrosine + 1-deoxy-D-xylulose => H+ + CO2 + H2O + Pyruvate + Ammonium + Reduced ferredoxin + 4-Hydroxy-benzyl alcohol + 4-Methyl-5-(2-hydroxyethyl)-thiazole in the cytosol. thiazole synthesis from xylulose, no gene assigned.

Thiamine metabolism
- 2 H+ + 5-amino-1-(5-phospho-D-ribosyl)imidazole => Phosphate + 4-Amino-5-hydroxymethyl-2-methylpyrimidine + Glycolaldehyde in the cytosol. 4-amino-5-hydroxymethyl-2-methylpyrimidine synthetase, no gene assigned.

CoA Biosynthesis
- ATP + L-Cysteine + D-4'-Phosphopantothenate => H+ + Diphosphate + AMP + N-((R)-4-Phosphopantothenoyl)-L-cysteine in the cytosol. 4'-Phosphopantothenate:L-cysteine ligase (EC 6.3.2, 6.3.2.5), no gene assigned.

Transport, extracellular
- Carbon monoxide [extracellular space] <=> Carbon monoxide [periplasm]. co transport via diffusion (extracellular to periplasm), no gene assigned.

Urea cycle/amino group metabolism
- H2O + L-Arginine => Urea + Ornithine in the cytosol. arginase (EC 3.5.3.1), no gene assigned.

Calvin cycle/Pentose phosphate pathway
- ATP + D-Ribulose 5-phosphate => ADP + H+ + D-Ribulose 1,5-bisphosphate in the cytosol. phosphoribulokinase (EC 2.7.1.19), no gene assigned.

Folate biosynthesis
- Dihydroneopterin => Glycolaldehyde + 2-Amino-4-hydroxy-6-hydroxymethyl-7,8-dihydropteridine in the cytosol. dihydroneopterin aldolase, no gene assigned.
- 4-Aminobenzoate + 2-Amino-4-hydroxy-6-hydroxymethyl-7,8-dihydropteridine => H2O + Dihydropteroate in the cytosol. Dihydropteroate synthase, no gene assigned.

Biomass and maintenance functions
- ATP + H2O => ADP + Phosphate + H+ in the cytosol. Nucleoside-triphosphatase (ATP) (EC 3.6.1.15, 3.6.1.3, 3.6.1.5), no gene assigned.

Galactose metabolism
- H+ + UTP + D-Glucose 1-phosphate <=> Diphosphate + UDPglucose in the cytosol. UTP-glucose-1-phosphate uridylyltransferase, no gene assigned.
- ATP + D-Galactose => ADP + H+ + alpha-D-Galactose 1-phosphate in the cytosol. galactokinase, no gene assigned.

IMP Biosynthesis
- CO2 + 5-amino-1-(5-phospho-D-ribosyl)imidazole <=> H+ + 5-amino-1-(5-phospho-D-ribosyl)imidazole-4-carboxylate in the cytosol. phosphoribosylaminoimidazole carboxylase (EC 4.1.1.21), no gene assigned.

Transport, ABC system
- ATP [cytosol] + H2O [cytosol] + Urea [periplasm] => ADP [cytosol] + H+ [cytosol] + Phosphate [cytosol] + Urea [cytosol]. Urea transport via ABC system (periplasm), no gene assigned.

Vitamin B12 metabolism
- H+ + L-Threonine O-3-phosphate => CO2 + D-1-Aminopropan-2-ol O-phosphate in the cytosol. threonine-phosphate decarboxylase, no gene assigned.

COA SYNTHESIS
- ATP + H+ + Pantetheine 4'-phosphate <=> Diphosphate + Dephospho-CoA in the cytosol. pantetheine-phosphate adenylyltransferase, no gene assigned.

Tryptophan metabolism
- Nicotinamide adenine dinucleotide + H2O + Indole-3-acetaldehyde => 2 H+ + Nicotinamide adenine dinucleotide - reduced + Indole-3-acetate in the cytosol. aldehyde dehydrogenase (indole-3-acetaldehyde, NAD) (EC 1.2.1.3), no gene assigned.

Peptidoglycan Metabolism
- ATP + D-Alanyl-D-alanine + Reduced ferredoxin + UDP-N-acetylmuramoyl-L-alanyl-gamma-D-glutamyl-L-lysine => ADP + Phosphate + Oxidized ferredoxin + UDP-N-acetylmuramoyl-L-alanyl-gamma-D-glutamyl-L-lysyl-D-alanyl-D-alanine in the cytosol. UDP-N-acetylmuramoyl-L-alanyl-D-glutamyl-L-lysyl-D-alanyl-D-alanine synthetase (gamma-glutamate) (EC 6.3.2.10), no gene assigned.

Glutathione metabolism
- Hydrogen peroxide + 2 Reduced glutathione <=> 2 H2O + Oxidized glutathione in the cytosol. glutathione peridoxase, no gene assigned.
- H2O + Reduced glutathione => L-Glutamate + Cys-Gly in the cytosol. glutathione hydralase (periplasmic) (EC 3.4.19, 3.4.19.13), no gene assigned.

Glycine and Serine Metabolism
- Nicotinamide adenine dinucleotide + 3-Phospho-D-glycerate => H+ + Nicotinamide adenine dinucleotide - reduced + 3-Phosphohydroxypyruvate in the cytosol. phosphoglycerate dehydrogenase reversible (EC 1.1.1.95), no gene assigned.
- 5,6,7,8-Tetrahydrofolate + L-Serine <=> H2O + Glycine + 5,10-Methylenetetrahydrofolate in the cytosol. glycine hydroxymethyltransferase, reversible (EC 2.1.2.1), no gene assigned.

Cofactor and Prosthetic Group Biosynthesis, Porphyrin and Chlorophyll Metabolism
- ATP + H2O + Co2+ + Hydrogenobyrinate a,c diamide => ADP + 2 H+ + Phosphate + Cob(II)yrinate a,c diamide in the cytosol. cobaltochelatase (EC 6.6.1.2), no gene assigned.

Heme synthesis
- L-Glutamate 1-semialdehyde => 5-Amino-4-oxopentanoate in the cytosol. glutamate-1-semialdehyde aminotransferase, no gene assigned.

Inositol phosphate metabolism
- D-Glucose 6-phosphate => 1D-myo-Inositol 1-phosphate in the cytosol. myo-Inositol-1-phosphate synthase (EC 5.5.1.4), no gene assigned.

Terpenoid Biosynthesis
- 3 H+ + 3 Nicotinamide adenine dinucleotide phosphate - reduced + Geranylgeranyl diphosphate => 3 Nicotinamide adenine dinucleotide phosphate + Phytyl diphosphate in the cytosol. geranylgeranyl diphosphate reductase (EC 1.3.1.83), no gene assigned.

Phenylalanine, tyrosine and tryptophan biosynthesis
- chorismate + Ammonium => H+ + Pyruvate + H2O + Anthranilate in the cytosol. Anthranilate synthase 2 (EC 4.1.3.27), no gene assigned.

Glycerolipid metabolism
- Nicotinamide adenine dinucleotide + H2O + D-Glyceraldehyde <=> 2 H+ + Nicotinamide adenine dinucleotide - reduced + (R)-Glycerate in the cytosol. D-Glyceraldehyde dehydrogenase (EC 1.2.1.3), no gene assigned.

Phylloquinone biosynthesis
- S-Adenosyl-L-methionine + Demethylphylloquinone => H+ + S-Adenosyl-L-homocysteine + Phylloquinone in the cytosol. demethylphylloquinone methyltransferase (EC 2.1.1.163), no gene assigned.

Glycine, serine and threonine metabolism
- L-Serine => Pyruvate + Ammonium in the cytosol. L-serine ammonia-lyase (EC 4.3.1.15, 4.3.1.17, 4.3.1.19), no gene assigned.

Methionine and cysteine metabolism
- Acetyl-CoA + L-Serine => Coenzyme A + O-Acetyl-L-serine in the cytosol. serine O-acetyltransferase, irreversible, no gene assigned.

Purine synthesis
- ATP + Glycine + 5-Phospho-beta-D-ribosylamine => ADP + H+ + Phosphate + N1-(5-Phospho-D-ribosyl)glycinamide in the cytosol. phosphoribosylglycinamide synthetase, no gene assigned.
- ATP + L-Aspartate + 5-amino-1-(5-phospho-D-ribosyl)imidazole-4-carboxylate <=> ADP + H+ + Phosphate + (S)-2-[5-Amino-1-(5-phospho-D-ribosyl)imidazole-4-carboxamido]succinate in the cytosol. phosphoribosylaminoimidazolesuccinocarboxamide synthase, no gene assigned.

UREA CYCLE
- 2 H+ + H2O + Urea => CO2 + 2 Ammonium in the cytosol. urease (EC 3.5.1.5), no gene assigned.

Photorespiration/Glyoxylate Degredation
- H+ + Oxalate => CO2 + Formate in the cytosol. oxalate decarboxylase (EC 4.1.1.2), no gene assigned.

Transport: Thylakoid Membrane
- O2 [thylakoid lumen] <=> O2 [cytosol]. O2 transport (diffusion), lumen, no gene assigned.
- H2O [thylakoid lumen] <=> H2O [cytosol]. H2O transport via diffusion (tilacoid), no gene assigned.

Aminosugar metabolism
- H2O + UDP-N-acetyl-D-glucosamine <=> H+ + UDP + N-Acetyl-D-mannosamine in the cytosol. UDP-N-acetyl-D-glucosamine 2-epimerase (Hydrolysis) (EC 3.2.1.183, 5.1.3.14, 5.1.3.7), no gene assigned.

Carbohydrate Metabolism
- (S)-2-Acetolactate + H+ <=> CO2 + R-Acetoin in the cytosol. Acetolactate decarboxylase (EC 4.1.1.5), no gene assigned.